Reactions with no subsystem in Bacillus pumilus (strain SAFR-032) (part 2 of 6)
Subsystem of Path2Models BMID000000140645, a genome-scale metabolic model of Bacillus pumilus (strain SAFR-032). It holds 760 reactions and 559 genes.

- A + alpha-D-mannose <-> H2O + alpha-D-mannoside in the intracellular. MNXR61702_i (EC 3.2.1.24), encoded by MetaCyc_GH6N_233_MONOMER.
- A + alpha-D-galactose <-> H2O + alpha-D-galactoside in the intracellular. MNXR62547_i (EC 3.2.1.22), encoded by MetaCyc_GH6N_1805_MONOMER.
- an N-acetyl-β-D-hexosaminide + H2O <-> an N-acetyl-β-D-hexosamine + A in the intracellular. MNXR61712_i (EC 3.2.1.52), encoded by MetaCyc_GH6N_3315_MONOMER.
- dioxygen + Cl(-) <-> chlorite in the intracellular. chloride:oxygen oxidoreductase (EC 1.13.11.49), encoded by MetaCyc_GH6N_3498_MONOMER.
- hydrogen peroxide + a 2-oxocarboxylate <-> a (2S)-2-hydroxycarboxylate + dioxygen in the intracellular. (S)-2-Hydroxy-acid:oxygen 2-oxidoreductase (EC 1.1.3.15), encoded by MetaCyc_GH6N_1727_MONOMER or MetaCyc_GH6N_1847_MONOMER or MetaCyc_GH6N_1848_MONOMER.
- 2 H2O + 4 ferricytochrome c <-> 4 a reduced c-type cytochrome + dioxygen in the intracellular. MNXR61914_i (EC 1.9.3.1), encoded by MetaCyc_GH6N_1440_MONOMER or MetaCyc_GH6N_1436_MONOMER or MetaCyc_GH6N_1437_MONOMER or MetaCyc_GH6N_1438_MONOMER or MetaCyc_GH6N_1439_MONOMER.
- H2O + 2 ferricytochrome c + hydroxylamine <-> 5 H(+) + nitrite + 2 a reduced c-type cytochrome in the intracellular. MNXR61976_i (EC 1.7.2.-), no gene assigned.
- a reduced c-type cytochrome + an oxidized cytochrome c554 <-> a reduced cytochrome c554 + ferricytochrome c in the intracellular. MNXR63084_i, no gene assigned.
- 3 H(+) + a reduced c-type cytochrome + nitric oxide <-> ferricytochrome c + hydroxylamine in the intracellular. MNXR63083_i (EC 1.7.2.-), no gene assigned.
- H2O + 2 ferricytochrome c + dinitrogen <-> 2 H(+) + 2 a reduced c-type cytochrome + dinitrogen oxide in the intracellular. MNXR62554_i (EC 1.7.2.4), no gene assigned.
- H2O + nitric oxide + ferricytochrome c <-> 2 H(+) + nitrite + a reduced c-type cytochrome in the intracellular. MNXR62051_i (EC 1.7.2.1), no gene assigned.
- H2O + 2 ferricytochrome c + dinitrogen oxide <-> 2 H(+) + 2 a reduced c-type cytochrome + 2 nitric oxide in the intracellular. MNXR62050_i (EC 1.7.2.5), encoded by MetaCyc_GH6N_1920_MONOMER.
- H2O + 2 an oxidized pseudoazurin + dinitrogen oxide <-> 2 H(+) + a reduced pseudoazurin + 2 nitric oxide in the intracellular. MNXR22275_i (EC 1.7.9.-), encoded by MetaCyc_GH6N_1920_MONOMER.
- H2O + dinitrogen oxide + a menaquinone <-> 2 nitric oxide + a menaquinol in the intracellular. MNXR62553_i (EC 1.7.5.2), encoded by MetaCyc_GH6N_1920_MONOMER.
- protoporphyrinogen(2-) + 3 a menaquinone <-> 3 a menaquinol + Protoporphyrin in the intracellular. MNXR63934_i (EC 1.3.5.3), no gene assigned.
- succinate(2-) + a menaquinone <-> a menaquinol + fumarate(2-) in the intracellular. MNXR52112_i (EC 1.3.5.4), encoded by MetaCyc_GH6N_2560_MONOMER.
- L-canavanine + fumarate(2-) <-> canavaninosuccinate in the intracellular. MNXR22505_i (EC 4.3.2.1), encoded by MetaCyc_GH6N_2634_MONOMER.
- H(+) + canavaninosuccinate + diphosphate(3-) + AMP <-> O-ureidohomoserine + ATP + L-aspartate(1-) in the intracellular. MNXR20784_i (EC 6.3.4.5), encoded by MetaCyc_GH6N_2635_MONOMER.
- an L-amino acid + L-aspartate(1-) <-> a dipetide with aspartate at N-terminal + H2O in the intracellular. MNXR36924_i (EC 3.4.13.21), encoded by MetaCyc_GH6N_2703_MONOMER.
- H(+) + 2 nitrate + NADP(+) <-> 2 nitric oxide + 2 dioxygen + NADPH in the intracellular. nitric oxide, NADPH2:oxygen oxidoreductase (EC 1.14.12.17), encoded by MetaCyc_GH6N_949_MONOMER.
- 2 Fe(2+) + 2 dioxygen <-> 2 Fe(3+) + 2 superoxide in the intracellular. MNXR22215_i, no gene assigned.
- H(+) + Fe(2+) + hydrogen peroxide <-> Fe(3+) + H2O + hydroxyl in the intracellular. MNXR62621_i, no gene assigned.
- 2 CO(2) + methanethiol + ethene <-> 4-methylthio-2-oxobutanoate + hydroxyl in the intracellular. MNXR62620_i, no gene assigned.
- H(+) + 8-oxo-dGTP <-> dGTP(3-) + hydroxyl in the intracellular. MNXR62372_i, no gene assigned.
- H(+) + 8-oxo-GTP <-> GTP + hydroxyl in the intracellular. MNXR62371_i, no gene assigned.
- H2O + dGTP(3-) + an oxidized flavodoxin <-> a reduced flavodoxin + GTP in the intracellular. MNXR24366_i, no gene assigned.
- H2O + dCTP(3-) + an oxidized flavodoxin <-> a reduced flavodoxin + CTP(3-) in the intracellular. MNXR24363_i, no gene assigned.
- H2O + an oxidized flavodoxin + dUTP(3-) <-> UTP (3-) + a reduced flavodoxin in the intracellular. MNXR24364_i, no gene assigned.
- H2O + dATP + an oxidized flavodoxin <-> ATP + a reduced flavodoxin in the intracellular. MNXR24365_i, no gene assigned.
- H(+) + 2 H(+) + UMP(2-) + 2 phosphate <-> UTP (3-) + 2 H2O in the intracellular. MNXR14429_i (EC 3.1.3.2, 3.6.1.29, 3.6.1.5), no gene assigned.
- 2 H2O + CTP(3-) <-> H(+) + 2 H(+) + CMP + 2 phosphate in the intracellular. MNXR9881_i (EC 3.6.1.5), no gene assigned.
- ATP + a tRNA precursor + 2 CTP(3-) <-> 3 diphosphate(3-) + a tRNA containing a 3' CCA end in the intracellular. MNXR24844_i (EC 2.7.7.72), encoded by MetaCyc_GH6N_2033_MONOMER.
- H(+) + 2 phosphate <-> diphosphate(3-) + H2O in the intracellular. diphosphate phosphohydrolase (EC 3.6.1.1), encoded by MetaCyc_GH6N_3793_MONOMER.
- 2'-deoxyribonucleoside triphosphate + DNA <-> diphosphate(3-) + DNA in the intracellular. Deoxynucleoside triphosphate:DNA deoxynucleotidyltransferase (EC 2.7.7.31, 2.7.7.49, 2.7.7.7), encoded by MetaCyc_GH6N_2028_MONOMER or MetaCyc_GH6N_2_MONOMER or MetaCyc_GH6N_18_MONOMER or MetaCyc_GH6N_549_MONOMER or MetaCyc_GH6N_1612_MONOMER or MetaCyc_GH6N_2159_MONOMER or MetaCyc_GH6N_2182_MONOMER or MetaCyc_GH6N_2347_MONOMER or MetaCyc_GH6N_2609_MONOMER or MetaCyc_GH6N_2624_MONOMER.
- DNA + 2,6-diamino-5-formamido-4-hydroxypyrimidine <-> a DNA containing ring-opened 7-methylguanine + H2O in the intracellular. MNXR36914_i (EC 3.2.2.23), encoded by MetaCyc_GH6N_2608_MONOMER.
- H2O + a RNA-DNA hybrid <-> DNA + a nucleoside monophosphate in the intracellular. MNXR61655_i (EC 3.1.26.4), encoded by MetaCyc_GH6N_1559_MONOMER or MetaCyc_GH6N_1991_MONOMER or MetaCyc_GH6N_2578_MONOMER.
- RNase R degradation substrate RNA: + H2O <-> a nucleoside monophosphate + a diribonucleotide: in the intracellular. RXN0-7023, encoded by MetaCyc_GH6N_3112_MONOMER.
- H2O + a nucleoside monophosphate <-> ribonucleoside + phosphate in the intracellular. 5'-ribonucleotide phosphohydrolase (EC 3.1.3.31, 3.1.3.5), encoded by MetaCyc_GH6N_2982_MONOMER.
- H2O + single-stranded DNA <-> a single-stranded oligodeoxyribonucleotide + a nucleoside monophosphate in the intracellular. MNXR61637_i (EC 3.1.11.6), encoded by MetaCyc_GH6N_2218_MONOMER or MetaCyc_GH6N_2219_MONOMER.
- a tRNA precursor with a 5' extension and a short 3' extension <-> a tRNA precursor with a 5' extension + a nucleoside monophosphate in the intracellular. MNXR38001_i (EC 3.1.13.5), no gene assigned.
- a tRNA precursor with a 5' extension <-> a single-stranded RNA + an uncharged tRNA in the intracellular. MNXR24308_i (EC 3.1.26.5), encoded by MetaCyc_GH6N_3821_MONOMER.
- a tRNA precursor with a 5' extension and a short 3' extension <-> a single-stranded RNA + a tRNA precursor with a short 3' extension in the intracellular. MNXR19665_i (EC 3.1.26.5), encoded by MetaCyc_GH6N_3821_MONOMER.
- RNase III mRNA processing substrate <-> RNase III processing product mRNA + 2 a single-stranded RNA in the intracellular. MNXR19663_i (EC 3.1.26.3), encoded by MetaCyc_GH6N_88_MONOMER or MetaCyc_GH6N_1547_MONOMER.
- ribonucleoside diphosphate + an uncharged tRNA <-> a tRNA precursor with a short 3' extension + phosphate in the intracellular. MNXR38000_i (EC 2.7.7.56), encoded by MetaCyc_GH6N_2549_MONOMER.
- a tRNA precursor with a short 3' extension <-> an uncharged tRNA + a nucleoside monophosphate in the intracellular. MNXR38002_i (EC 3.1.13.5), no gene assigned.
- a tRNA precursor with a 5' extension and a long 3' trailer <-> a tRNA precursor with a 5' extension + a nucleoside monophosphate in the intracellular. MNXR37944_i (EC 3.1.13.1), encoded by MetaCyc_GH6N_3112_MONOMER.
- ribonucleoside diphosphate + a tRNA precursor with a 5' extension <-> a tRNA precursor with a 5' extension and a short 3' extension + phosphate in the intracellular. MNXR37999_i (EC 2.7.7.56), encoded by MetaCyc_GH6N_2549_MONOMER.
- a polycistronic tRNA precursor <-> a tRNA precursor with a 5' extension and a short 3' extension + a polycistronic tRNA precursor in the intracellular. MNXR24313_i (EC 3.1.26.12), no gene assigned.
- a tRNA precursor with a 5' extension and a long 3' trailer <-> a tRNA precursor with a 5' extension and a short 3' extension + a nucleoside monophosphate in the intracellular. MNXR37998_i (EC 3.1.13.1), encoded by MetaCyc_GH6N_1627_MONOMER.
- a polycistronic tRNA precursor <-> a polycistronic tRNA precursor + a tRNA precursor with a 5' extension and a long 3' trailer in the intracellular. MNXR24306_i (EC 3.1.26.12), no gene assigned.
- DNA + an alkylated nucleobase <-> an alkylated DNA + H2O in the intracellular. MNXR61738_i (EC 3.2.2.21), encoded by MetaCyc_GH6N_788_MONOMER.
- DNA + NAD(+) + (deoxynucleotides)(m) <-> AMP + beta-nicotinamide D-ribonucleotide + (deoxynucleotides)(m) in the intracellular. MNXR61938_i (EC 6.5.1.2), encoded by MetaCyc_GH6N_664_MONOMER.
- diphosphate(3-) + AMP + deoxyribonucleotide <-> deoxyribonucleotide + ATP + (deoxynucleotides)(m) in the intracellular. MNXR61937_i (EC 6.5.1.1), encoded by MetaCyc_GH6N_1721_MONOMER.
- diphosphate(3-) + RNA <-> RNA + ribonucleoside triphosphate in the intracellular. MNXR14612_i (EC 2.7.7.48, 2.7.7.6), encoded by MetaCyc_GH6N_3443_MONOMER or MetaCyc_GH6N_101_MONOMER or MetaCyc_GH6N_102_MONOMER or MetaCyc_GH6N_138_MONOMER or MetaCyc_GH6N_957_MONOMER or MetaCyc_GH6N_1523_MONOMER.
- RNA + ribonucleoside diphosphate <-> RNA + phosphate in the intracellular. MNXR17217_i (EC 2.7.7.56, 2.7.7.8), encoded by MetaCyc_GH6N_2549_MONOMER or MetaCyc_GH6N_1627_MONOMER.
- H2O + ribonucleoside triphosphate <-> 2 H(+) + ribonucleoside diphosphate + phosphate in the intracellular. NTP phosphohydrolase (EC 3.6.1.15, 3.6.4.13), encoded by MetaCyc_GH6N_2548_MONOMER.
- H(+) + ATP + ribonucleoside diphosphate <-> ribonucleoside triphosphate + ADP in the intracellular. ATP:nucleoside-diphosphate phosphotransferase (EC 2.7.4.6), encoded by MetaCyc_GH6N_2061_MONOMER.
- thioredoxin + ribonucleoside diphosphate <-> thioredoxin disulfide + H2O + 2'-deoxyribonucleoside diphosphate in the intracellular. 2'-Deoxyribonucleoside diphosphate:oxidized-thioredoxin 2'-oxidoreductase (EC 1.17.4.1), encoded by MetaCyc_GH6N_1684_MONOMER or MetaCyc_GH6N_1685_MONOMER.
- H(+) + thioredoxin + trioxidosulfanidosulfate(1-) + O-acetyl-L-serine zwitterion <-> thioredoxin disulfide + acetate + L-cysteine zwitterion + HSO(3)(-) in the intracellular. O3-acetyl-L-serine:thiosulfate 2-amino-2-carboxyethyltransferase (reducing, L-cysteine-forming) (EC 2.5.1.47, 2.5.1.49, 4.2.99.8), encoded by cysK [BPUM_0057] or BPUM_RS11765 [BPUM_2361] or cysK [BPUM_2643] or BPUM_RS04380 [BPUM_0854].
- citrate <-> acetate + oxaloacetate in the intracellular. citrate oxaloacetate-lyase (forming acetate from the pro-S carboxymethyl group of citrate) (EC 4.1.3.6), encoded by mmgD [BPUM_1848] or citZ [BPUM_2556].
- H2O + acetylxylan <-> acetate + xylan in the intracellular. MNXR36842_i (EC 3.1.1.72), encoded by MetaCyc_GH6N_1185_MONOMER.
- H(+) + acetate + L-methionine zwitterion <-> methanethiol + O-acetyl-L-homoserine zwitterion in the intracellular. O-acetyl-L-homoserine:methanethiol 3-amino-3-carboxypropyltransferase (EC 2.5.1.49, 4.2.99.10), encoded by MetaCyc_GH6N_910_MONOMER.
- 1-methylthio-xylulose 5-phosphate: C6H11O7PS + 2 H(+) <-> 1-deoxy-D-xylulose 5-phosphate(2-) + methanethiol in the intracellular. RXN-14007, no gene assigned.
- 4-methyl-5-(2-phosphonatooxyethyl)thiazole(2-) <-> C15815 + 1-deoxy-D-xylulose 5-phosphate(2-) + L-tyrosine zwitterion in the intracellular. R07464, encoded by BPUM_RS05635 [BPUM_1098].
- 2-iminoacetate + C15815 + L-tyrosine zwitterion <-> 4-methyl-5-(2-phosphonatooxyethyl)thiazole(2-) in the intracellular. R07465, encoded by BPUM_RS05635 [BPUM_1098].
- 2-iminoacetate + 1-deoxy-D-xylulose 5-phosphate(2-) + a thiocarboxy-adenylated-[ThiS-Protein] <-> a ThiS sulfur-carrier protein + 2 H2O + (R,Z)- 2-(2-carboxy-4-methylthiazol-5(2H)-ylidene)ethyl phosphate in the intracellular. MNXR24802_i (EC 2.8.1.10), encoded by MetaCyc_GH6N_1152_MONOMER.
- diphosphate(3-) + a carboxy-adenylated-[ThiS sulfur-carrier protein] <-> a ThiS sulfur-carrier protein + ATP in the intracellular. MNXR24017_i (EC 2.7.7.73), no gene assigned.
- 2 H(+) + 2-Methyl-4-amino-5-hydroxymethylpyrimidine diphosphate + (R,Z)- 2-(2-carboxy-4-methylthiazol-5(2H)-ylidene)ethyl phosphate <-> diphosphate(3-) + CO(2) + thiamine(1+) monophosphate(2-) in the intracellular. MNXR62641_i (EC 2.5.1.3), encoded by MetaCyc_GH6N_1149_MONOMER or MetaCyc_GH6N_3565_MONOMER.
- H(+) + 1-carboxylatovinyl carboxylatophosphonate(3-) <-> CO(2) + 3-[hydroxy(oxido)phosphoranyl]pyruvate(2-) in the intracellular. 1-Carboxyvinyl carboxyphosphonate phosphorylmutase (decarboxylating) (EC 2.7.8.23), encoded by MetaCyc_GH6N_1901_MONOMER.
- H(+) + ferulate <-> 2-methoxy-4-vinylphenol + CO(2) in the intracellular. MNXR63429_i (EC 4.1.1.-), encoded by MetaCyc_GH6N_748_MONOMER.
- 2 H(+) + urea-1-carboxylate + ADP + phosphate <-> urea + CO(2) + H2O + ATP in the intracellular. MNXR11510_i (EC 6.3.4.6), no gene assigned.
- H(+) + pyruvate + a [pyruvate dehydrogenase E2 protein] N6-lipoyl-L-lysine <-> CO(2) + a [pyruvate dehydrogenase E2 protein] N6-S-acetyldihydrolipoyl-L-lysine in the intracellular. MNXR24112_i (EC 1.2.4.1), encoded by MetaCyc_GH6N_1226_MONOMER or MetaCyc_GH6N_1227_MONOMER or MetaCyc_GH6N_1410_MONOMER or MetaCyc_GH6N_1411_MONOMER.
- CoA + a [pyruvate dehydrogenase E2 protein] N6-S-acetyldihydrolipoyl-L-lysine <-> a [pyruvate dehydrogenase E2 protein] N6-dihydrolipoyl-L-lysine + acetyl-CoA(4-) in the intracellular. MNXR24111_i (EC 2.3.1.12), encoded by MetaCyc_GH6N_1228_MONOMER or MetaCyc_GH6N_1412_MONOMER.
- H(+) + NADH(2-) + a [pyruvate dehydrogenase E2 protein] N6-lipoyl-L-lysine <-> a [pyruvate dehydrogenase E2 protein] N6-dihydrolipoyl-L-lysine + NAD(+) in the intracellular. MNXR24110_i (EC 1.8.1.4), no gene assigned.
- H(+) + NADH(2-) + 3,24-dioxocholest-4-en-26-oyl-CoA <-> NAD(+) + 24-hydroxy-3-oxocholest-4-en-26-oyl-CoA in the intracellular. MNXR22320_i (EC 1.1.1.35), encoded by MetaCyc_GH6N_3023_MONOMER.
- H(+) + NADH(2-) + 3-oxo-fatty acyl-CoA(4-) <-> a (3S)-3-hydroxyacyl-CoA + NAD(+) in the intracellular. MNXR61444_i (EC 1.1.1.211, 1.1.1.35), encoded by MetaCyc_GH6N_3023_MONOMER.
- H2O + a trans-2-enoyl-CoA <-> a (3S)-3-hydroxyacyl-CoA in the intracellular. MNXR20333_i (EC 4.2.1.17, 4.2.1.74), encoded by MetaCyc_GH6N_987_MONOMER or MetaCyc_GH6N_1836_MONOMER or MetaCyc_GH6N_2569_MONOMER.
- a (3R)-3-hydroxyacyl-CoA <-> a (3S)-3-hydroxyacyl-CoA in the intracellular. MNXR20609_i (EC 5.1.2.3), no gene assigned.
- H(+) + NADH(2-) + 3-dehydro-2-deoxy-D-gluconate <-> 2-deoxy-D-gluconate + NAD(+) in the intracellular. R04049 (EC 1.1.1.125), encoded by MetaCyc_GH6N_3329_MONOMER.
- H(+) + NADH(2-) + L-sorbopyranose <-> L-iditol + NAD(+) in the intracellular. L-iditol:NAD+ 2-oxidoreductase (EC 1.1.1.14), encoded by MetaCyc_GH6N_1225_MONOMER.
- H(+) + NADH(2-) + 3-[(3aS,4S,5R,7aS)-5-hydroxy-7a-methyl-1-oxo-octahydro-1H-inden-4-yl]-3-oxopropanoyl-CoA <-> NAD(+) + 3-[(3aS,4S,5R,7aS)-5-hydroxy-7a-methyl-1-oxo-octahydro-1H-inden-4-yl]-3-hydroxypropanoyl-CoA in the intracellular. MNXR22345_i (EC 1.1.1.35), encoded by MetaCyc_GH6N_3023_MONOMER.
- H2O + (2E)-3-[(3aS,4S,5R,7aS)-5-hydroxy-7a-methyl-1-oxo-octahydro-1H-inden-4-yl]prop-2-enoyl-CoA <-> 3-[(3aS,4S,5R,7aS)-5-hydroxy-7a-methyl-1-oxo-octahydro-1H-inden-4-yl]-3-hydroxypropanoyl-CoA in the intracellular. MNXR22344_i (EC 4.2.1.-), no gene assigned.
- H(+) + NADH(2-) + keto-D-fructose <-> D-glucitol + NAD(+) in the intracellular. MNXR21907_i (EC 1.1.1.14), encoded by MetaCyc_GH6N_1225_MONOMER.
- H(+) + NADH(2-) + 3-oxodecanoyl-CoA <-> (S)-3-hydroxydecanoyl-CoA + NAD(+) in the intracellular. MNXR62610_i (EC 1.1.1.35), no gene assigned.
- H(+) + NADH(2-) + 3-oxohexanoyl-CoA <-> (S)-3-hydroxyhexanoyl-CoA + NAD(+) in the intracellular. MNXR62629_i (EC 1.1.1.35), no gene assigned.
- H(+) + NADH(2-) + 4-hydroxybenzoyl-acetyl-CoA <-> 3-(4-hydroxyphenyl)-3-hydroxy-propionyl-CoA + NAD(+) in the intracellular. MNXR21331_i (EC 1.1.1.35), encoded by MetaCyc_GH6N_3023_MONOMER.
- H2O + 4-coumaroyl-CoA <-> 3-(4-hydroxyphenyl)-3-hydroxy-propionyl-CoA in the intracellular. MNXR21330_i (EC 4.2.1.17), encoded by MetaCyc_GH6N_987_MONOMER or MetaCyc_GH6N_1836_MONOMER or MetaCyc_GH6N_2569_MONOMER.
- H(+) + NADH(2-) + acetoacetyl-CoA <-> (S)-3-hydroxybutanoyl-CoA(4-) + NAD(+) in the intracellular. MNXR62429_i (EC 1.1.1.35), encoded by MetaCyc_GH6N_3454_MONOMER.
- H(+) + NADPH + acetoacetyl-CoA <-> (S)-3-hydroxybutanoyl-CoA(4-) + NADP(+) in the intracellular. MNXR61626_i (EC 1.1.1.157), encoded by MetaCyc_GH6N_670_MONOMER or MetaCyc_GH6N_3454_MONOMER.
- H(+) + a 3-oxo-petroslinoyl-[acp] + NADPH <-> a (R)-3-hydroxypetroselinoyl-[acp] + NADP(+) in the intracellular. MNXR23888_i (EC 1.1.1.100), encoded by MetaCyc_GH6N_1647_MONOMER.
- H(+) + a cis-delta13-3-oxo-C32:1-[acp] + NADPH <-> a cis-delta13-3-hydroxyC32:1-[acp] + NADP(+) in the intracellular. MNXR64039_i (EC 1.1.1.100), encoded by MetaCyc_GH6N_1647_MONOMER.
- H(+) + a cis-delta15-3-oxo-C34:1-[acp] + NADPH <-> a cis-delta15-3-hydroxyC34:1-[acp] + NADP(+) in the intracellular. MNXR64051_i (EC 1.1.1.100), encoded by MetaCyc_GH6N_1647_MONOMER.
- H(+) + a cis,cis-delta19,37-3-oxo-C56:2-[acp] + NADPH <-> a cis,cis-delta19,37-3-hydroxy-C56:2-[acp] + NADP(+) in the intracellular. MNXR64059_i (EC 1.1.1.100), encoded by MetaCyc_GH6N_1647_MONOMER or MetaCyc_GH6N_1545_MONOMER or MetaCyc_GH6N_2632_MONOMER or MetaCyc_GH6N_3052_MONOMER.
- H(+) + a cis,cis-delta15,27-3-oxo-C46:2-[acp] + NADPH <-> a cis,cis-delta15,27-3-hydroxyC46:2-[acp] + NADP(+) in the intracellular. MNXR64065_i (EC 1.1.1.100), encoded by MetaCyc_GH6N_1647_MONOMER or MetaCyc_GH6N_1545_MONOMER or MetaCyc_GH6N_2632_MONOMER or MetaCyc_GH6N_3052_MONOMER.
- H(+) + a cis,cis-delta9,27-3-oxo-C46:2-[acp] + NADPH <-> a cis,cis-delta9,27-3-hydroxyC46:2-[acp] + NADP(+) in the intracellular. MNXR64073_i (EC 1.1.1.100), encoded by MetaCyc_GH6N_1647_MONOMER or MetaCyc_GH6N_1545_MONOMER or MetaCyc_GH6N_2632_MONOMER or MetaCyc_GH6N_3052_MONOMER.
- H(+) + a cis-delta7-3-oxo-C26:1-[acp] + NADPH <-> a cis-delta7-3-hydroxyC26:1-[acp] + NADP(+) in the intracellular. MNXR64052_i (EC 1.1.1.100), encoded by MetaCyc_GH6N_1647_MONOMER.
- H(+) + NADPH + a 3-oxo-myristoyl-[acp] <-> NADP(+) + an (3R)-3-hydroxymyristoyl-[acp] in the intracellular. MNXR23878_i (EC 1.1.1.100), encoded by MetaCyc_GH6N_1647_MONOMER.
- H2O + a trans tetradec-2-enoyl-[acp] <-> an (3R)-3-hydroxymyristoyl-[acp] in the intracellular. MNXR23879_i (EC 4.2.1.59), no gene assigned.
- H(+) + a 3-oxo-cis-Δ5-dodecenoyl-[acp] + NADPH <-> a 3R-hydroxy cis Δ5-dodecenoyl-[acp] + NADP(+) in the intracellular. MNXR24130_i (EC 1.1.1.100), encoded by MetaCyc_GH6N_1647_MONOMER or MetaCyc_GH6N_1545_MONOMER or MetaCyc_GH6N_2632_MONOMER or MetaCyc_GH6N_3052_MONOMER.
- a trans-Δ3-cis-Δ5-dodecenoyl-[acp] + H2O <-> a 3R-hydroxy cis Δ5-dodecenoyl-[acp] in the intracellular. MNXR24131_i (EC 4.2.1.59), no gene assigned.
- H(+) + a cis,cis-delta13,31-3-oxo-C50:2-[acp] + NADPH <-> a cis,cis-delta13,31-3-hydroxy C50:2-[acp] + NADP(+) in the intracellular. MNXR64011_i (EC 1.1.1.100), encoded by MetaCyc_GH6N_1647_MONOMER or MetaCyc_GH6N_1545_MONOMER or MetaCyc_GH6N_2632_MONOMER or MetaCyc_GH6N_3052_MONOMER.
- NADPH + a 3-oxo-behenoyl-[acp] <-> NADP(+) + a (R)-3-hydroxybehenoyl-[acp] in the intracellular. MNXR24442_i (EC 1.1.1.100), encoded by MetaCyc_GH6N_1647_MONOMER or MetaCyc_GH6N_1545_MONOMER or MetaCyc_GH6N_2632_MONOMER or MetaCyc_GH6N_3052_MONOMER.
- H(+) + NADPH + a 3-oxo-octanoyl-[acp] <-> a (R)-3-hydroxyoctanoyl-[acp] + NADP(+) in the intracellular. MNXR23868_i (EC 1.1.1.100), encoded by MetaCyc_GH6N_1647_MONOMER.
- H2O + a trans oct-2-enoyl-[acp] <-> a (R)-3-hydroxyoctanoyl-[acp] in the intracellular. MNXR20007_i (EC 4.2.1.59), no gene assigned.
- 1-pyrroline-3-hydroxy-5-carboxylate + NADP(+) + 2 H2O <-> NADPH + H(+) + 4-hydroxy-L-glutamate: C5H8NO5 in the intracellular. RXN-14050, encoded by MetaCyc_GH6N_318_MONOMER.
- H(+) + a cis,cis-delta9,21-3-oxo-C40:2-[acp] + NADPH <-> a cis,cis-delta9,21-3-hydroxyC40:2-[acp] + NADP(+) in the intracellular. MNXR64037_i (EC 1.1.1.100), encoded by MetaCyc_GH6N_1647_MONOMER or MetaCyc_GH6N_1545_MONOMER or MetaCyc_GH6N_2632_MONOMER or MetaCyc_GH6N_3052_MONOMER.
- H(+) + NADPH + a 3-oxo-decanoyl-[acp] <-> NADP(+) + an (R)-3-hydroxydecanoyl-[acp] in the intracellular. MNXR23871_i (EC 1.1.1.100), encoded by MetaCyc_GH6N_1647_MONOMER.
- H2O + a trans-Δ2-decenoyl-[acp] <-> an (R)-3-hydroxydecanoyl-[acp] in the intracellular. MNXR20342_i (EC 4.2.1.59), encoded by MetaCyc_GH6N_3368_MONOMER.
- H(+) + a cis,cis-delta17,35-3-oxo-C54:2-[acp] + NADPH <-> a cis,cis-delta17,35-3-hydroxyC54:2-[acp] + NADP(+) in the intracellular. MNXR64025_i (EC 1.1.1.100), encoded by MetaCyc_GH6N_1647_MONOMER or MetaCyc_GH6N_1545_MONOMER or MetaCyc_GH6N_2632_MONOMER or MetaCyc_GH6N_3052_MONOMER.
- H(+) + 3alpha,12alpha-dihydroxy-7-oxo-5beta-cholanate + NADPH <-> 7-epicholate + NADP(+) in the intracellular. MNXR9994_i (EC 1.1.1.201), no gene assigned.
- H(+) + 3alpha,7alpha-dihydroxy-12-oxo-5beta-cholanate + NADPH <-> 3alpha,7alpha,12beta-trihydroxy-5beta-cholanate + NADP(+) in the intracellular. 12beta-hydroxysteroid:NADP+ 12-oxidoreductase (EC 1.1.1.238), no gene assigned.
- H(+) + a cis,cis-delta5,17-3-oxo-C36:2-[acp] + NADPH <-> a cis,cis-delta5,17-3-hydroxyC36:2[acp] + NADP(+) in the intracellular. MNXR64058_i (EC 1.1.1.100), encoded by MetaCyc_GH6N_1647_MONOMER or MetaCyc_GH6N_1545_MONOMER or MetaCyc_GH6N_2632_MONOMER or MetaCyc_GH6N_3052_MONOMER.
- H(+) + NADPH + a 3-oxo-dodecanoyl-[acp] <-> a (R)-3-hydroxydodecanoyl-[acp] + NADP(+) in the intracellular. MNXR23874_i (EC 1.1.1.100), encoded by MetaCyc_GH6N_1647_MONOMER.
- H2O + a trans dodec-2-enoyl-[acp] <-> a (R)-3-hydroxydodecanoyl-[acp] in the intracellular. MNXR23875_i (EC 4.2.1.59), no gene assigned.
- H(+) + a cis,cis-delta11,23-3-oxo-C42:2-[acp] + NADPH <-> a cis,cis-delta11,23-3-hydroxyC42:2-[acp] + NADP(+) in the intracellular. MNXR64075_i (EC 1.1.1.100), encoded by MetaCyc_GH6N_1647_MONOMER or MetaCyc_GH6N_1545_MONOMER or MetaCyc_GH6N_2632_MONOMER or MetaCyc_GH6N_3052_MONOMER.
- H(+) + NADPH + an acetoacetyl-[acp] <-> NADP(+) + a (R)-3-hydroxybutanoyl-[acp] in the intracellular. MNXR23861_i (EC 1.1.1.100), encoded by MetaCyc_GH6N_1647_MONOMER or MetaCyc_GH6N_1545_MONOMER or MetaCyc_GH6N_2632_MONOMER or MetaCyc_GH6N_3052_MONOMER.
- H2O + a crotonyl-[acp] <-> a (R)-3-hydroxybutanoyl-[acp] in the intracellular. MNXR20006_i (EC 4.2.1.59), no gene assigned.
- H(+) + NADPH + 3-oxo-eicosatrienoyl-CoA <-> NADP(+) + 3-hydroxy-eicosatrienoyl-CoA in the intracellular. MNXR62733_i (EC 1.1.1.100), encoded by MetaCyc_GH6N_1647_MONOMER or MetaCyc_GH6N_1545_MONOMER or MetaCyc_GH6N_2632_MONOMER or MetaCyc_GH6N_3052_MONOMER.
- H(+) + NADPH + a 3-oxo-hexanoyl-[acp] <-> an (R)-3-hydroxyhexanoyl-[acp] + NADP(+) in the intracellular. MNXR23864_i (EC 1.1.1.100), encoded by MetaCyc_GH6N_1647_MONOMER.
- H2O + a trans hex-2-enoyl-[acp] <-> an (R)-3-hydroxyhexanoyl-[acp] in the intracellular. MNXR23865_i (EC 4.2.1.59), no gene assigned.
- H(+) + a 3-oxo-cis-Δ9-hexadecenoyl-[acp] + NADPH <-> a 3R-hydroxy cis Δ9-hexadecenoyl-[acp] + NADP(+) in the intracellular. MNXR20969_i (EC 1.1.1.100), encoded by MetaCyc_GH6N_1647_MONOMER.
- a 3R-hydroxy cis Δ9-hexadecenoyl-[acp] <-> a trans-Δ3-cis-Δ9-hexadecenoyl-[acp] + H2O in the intracellular. MNXR20970_i (EC 4.2.1.59), no gene assigned.
- H(+) + a trans-Δ3-cis-Δ9-hexadecenoyl-[acp] + NADPH <-> NADP(+) + a palmitoleoyl-[acp] in the intracellular. MNXR20971_i (EC 1.3.1.10), no gene assigned.
- H2O + a palmitoleoyl-[acp] <-> H(+) + holo-[acyl-carrier protein] + palmitoleate in the intracellular. MNXR37888_i (EC 3.1.2.14), no gene assigned.
- H(+) + cis-vaccenate + holo-[acyl-carrier protein] <-> a cis-vaccenoyl-[acp] + H2O in the intracellular. MNXR37890_i (EC 3.1.2.14), no gene assigned.
- H(+) + a cis-vaccen-2-enoyl-[acp] + NADPH <-> a cis-vaccenoyl-[acp] + NADP(+) in the intracellular. MNXR23894_i, no gene assigned.
- H(+) + NADPH + a 3-oxo-docosapentaenoyl [acp] <-> NADP(+) + 3R-hydroxy-docosapentaenoyl [acp] in the intracellular. MNXR62742_i (EC 1.1.1.100), encoded by MetaCyc_GH6N_1647_MONOMER.
- H(+) + a cis,cis-delta7,25-3-oxo-C44:2-[acp] + NADPH <-> a cis,cis-delta7,25-3-hydroxyC44:2-[acp] + NADP(+) in the intracellular. MNXR64056_i (EC 1.1.1.100), encoded by MetaCyc_GH6N_1647_MONOMER or MetaCyc_GH6N_1545_MONOMER or MetaCyc_GH6N_2632_MONOMER or MetaCyc_GH6N_3052_MONOMER.
- H(+) + NADPH + S-formylglutathionate(1-) <-> S-(hydroxymethyl)glutathione(1-) + NADP(+) in the intracellular. S-(hydroxymethyl)glutathione:NADP+ oxidoreductase (EC 1.1.1.284), encoded by MetaCyc_GH6N_254_MONOMER.
- H(+) + a cis-delta5-3-oxo-C24:1-[acp] + NADPH <-> a cis-delta5-3-hydroxyC24:1-[acp] + NADP(+) in the intracellular. MNXR64080_i (EC 1.1.1.100), encoded by MetaCyc_GH6N_1647_MONOMER.
- H(+) + a 3-oxo-stearoyl-[acp] + NADPH <-> a (R)-3-hydroxystearoyl-[acp] + NADP(+) in the intracellular. MNXR23932_i (EC 1.1.1.100), encoded by MetaCyc_GH6N_1647_MONOMER.
- a trans-octadec-2-enoyl-[acp] + H2O <-> a (R)-3-hydroxystearoyl-[acp] in the intracellular. MNXR23933_i (EC 4.2.1.59), no gene assigned.
- a (1'-hydroxy-3',5'-dioxo-2'-(3''-oxobutanoyl)cyclohexyl)-3,5-dioxohexanethioate-[PKS-acp] + NADPH <-> a (1',5'-dihydroxy-3'-oxo-2'-(3''-oxobutanoyl)cyclohexyl)-3,5-dioxohexanethioate-[PKS-acp] + NADP(+) in the intracellular. MNXR24381_i (EC 1.3.1.-), encoded by MetaCyc_GH6N_220_MONOMER or MetaCyc_GH6N_2722_MONOMER or MetaCyc_GH6N_3085_MONOMER.
- H(+) + a cis,cis-delta15,33-3-oxo-C52:2-[acp] + NADPH <-> a cis,cis-delta15,33-3-hydroxy C52:2-[acp] + NADP(+) in the intracellular. MNXR64017_i (EC 1.1.1.100), encoded by MetaCyc_GH6N_1647_MONOMER or MetaCyc_GH6N_1545_MONOMER or MetaCyc_GH6N_2632_MONOMER or MetaCyc_GH6N_3052_MONOMER.